phaselate biosynthesis in Roseicyclus elongatus
Subsystem of Roseibacterium-elongatum (paromita98/RECONSTRUCTION-OF-GENOME-SCALE-METABOLIC-MODEL), a genome-scale metabolic model of Roseicyclus elongatus. It holds 6 reactions and 3 genes.

1. 4-Coumarate:CoA ligase (AMP-forming) (rxn01182_c0), EC 6.2.1.12
   ATP + CoA + 4-Coumarate => PPi + H+ + AMP + 4-Coumaroyl-CoA  (cytosol)

2. Caffeate:CoA ligase (AMP-forming) (rxn01427_c0), EC 6.2.1.12
   ATP + CoA + Caffeate => PPi + H+ + AMP + Caffeoyl-CoA  (cytosol)

3. Ferulate:CoA ligase (AMP-forming) (rxn01571_c0), EC 6.2.1.34
   ATP + CoA + Ferulate => PPi + H+ + AMP + Feruloyl-CoA  (cytosol)
   Genes: NZ_CP004372_1_176562_175000 or NZ_CP004372_1_564909_566279 or NZ_CP004372_1_686528_685026

4. Sinapate:CoA ligase (AMP-forming) (rxn01590_c0), EC 6.2.1.12
   ATP + CoA + Sinapate => PPi + H+ + AMP + Sinapoyl-CoA  (cytosol)

5. trans-Cinnamate:CoA ligase (AMP-forming) (rxn01613_c0), EC 6.2.1.12
   ATP + CoA + (E)-Cinnamate => PPi + H+ + AMP + Cinnamoyl-CoA  (cytosol)

6. 4-coumarate:CoA ligase (AMP-forming) (rxn04437_c0), EC 6.2.1.12
   ATP + CoA + 5-Hydroxyferulate => PPi + AMP + 5-Hydroxyferuloyl-CoA  (cytosol)